Carnitine shuttle (cytosolic) in Homo sapiens
Subsystem of blankName (saracardoso/Metabolic_Models), a genome-scale metabolic model of Homo sapiens. It holds 56 reactions and 3 genes.

1. MAR02591, EC 2.3.1.21
   CoA + O-acetylcarnitine → acetyl-CoA + L-carnitine  (cytosol)
   Genes: CPT1A or CPT1C or CPT1B
   Evidence: PMID 14598172, 2351134, 6361812, 8132483 Closed in the default model.

2. MAR00159, EC 2.3.1.21
   butyryl-CoA + L-carnitine ⇌ CoA + O-butanoylcarnitine  (cytosol)
   Genes: CPT1A or CPT1C or CPT1B
   Evidence: PMID 12133002, 4475632, 5810070

3. MAR02599, EC 2.3.1.21
   CoA + malonyl-carnitin ⇌ L-carnitine + malonyl-CoA  (cytosol)
   Genes: CPT1A or CPT1C or CPT1B
   Evidence: PMID 1735445, 1988962, 2355017, 6361812, 7892212

4. MAR02602, EC 2.3.1.21
   CoA + dodecanoylcarnitine ⇌ lauroyl-CoA + L-carnitine  (cytosol)
   Genes: CPT1A or CPT1C or CPT1B

5. MAR02605, EC 2.3.1.21
   CoA + tridecanoylcarnitine ⇌ L-carnitine + tridecanoyl-CoA  (cytosol)
   Genes: CPT1A or CPT1C or CPT1B

6. MAR02608, EC 2.3.1.21
   CoA + tetradecanoylcarnitine ⇌ L-carnitine + myristoyl-CoA  (cytosol)
   Genes: CPT1A or CPT1C or CPT1B

7. MAR02611, EC 2.3.1.21
   (9E)-tetradecenoyl-CoA + L-carnitine ⇌ CoA + tetradecenoylcarnitine(5)  (cytosol)
   Genes: CPT1A or CPT1C or CPT1B

8. MAR02614, EC 2.3.1.21
   (7Z)-tetradecenoyl-CoA + L-carnitine ⇌ CoA + tetradecenoylcarnitine(7)  (cytosol)
   Genes: CPT1A or CPT1C or CPT1B

9. MAR02620, EC 2.3.1.21
   5-tetradecenoyl-CoA + L-carnitine ⇌ CoA + tetradecenoylcarnitine(9)  (cytosol)
   Genes: CPT1A or CPT1C or CPT1B

10. MAR02623, EC 2.3.1.21
   CoA + pentadecanoylcarnitine ⇌ L-carnitine + pentadecanoyl-CoA  (cytosol)
   Genes: CPT1A or CPT1C or CPT1B

11. MAR02626, EC 2.3.1.21
   CoA + L-palmitoylcarnitine ⇌ L-carnitine + palmitoyl-CoA  (cytosol)
   Genes: CPT1A or CPT1C or CPT1B
   Evidence: PMID 1735445, 1988962, 2355017, 6361812, 7892212, 14517221, 9691089, 11790793, 14711372, 11356169, 9344464

12. MAR02633, EC 2.3.1.21
   7-hexadecenoyl-CoA + L-carnitine ⇌ CoA + hexadecenoylcarnitine(9)  (cytosol)
   Genes: CPT1A or CPT1C or CPT1B

13. MAR02642, EC 2.3.1.21
   CoA + heptadecanoylcarnitine ⇌ heptadecanoyl-CoA + L-carnitine  (cytosol)
   Genes: CPT1A or CPT1C or CPT1B

14. MAR02648, EC 2.3.1.21
   (10Z)-heptadecenoyl-CoA + L-carnitine ⇌ CoA + heptadecenoylcarnitine(7)  (cytosol)
   Genes: CPT1A or CPT1C or CPT1B

15. MAR02651, EC 2.3.1.21
   9-heptadecenoyl-CoA + L-carnitine ⇌ CoA + heptadecenoylcarnitine(8)  (cytosol)
   Genes: CPT1A or CPT1C or CPT1B

16. MAR02654, EC 2.3.1.21
   CoA + stearoylcarnitine ⇌ L-carnitine + stearoyl-CoA  (cytosol)
   Genes: CPT1A or CPT1C or CPT1B

17. MAR02657, EC 2.3.1.21
   (13Z)-octadecenoyl-CoA + L-carnitine ⇌ CoA + octadecenoylcarnitine(5)  (cytosol)
   Genes: CPT1A or CPT1C or CPT1B

18. MAR02660, EC 2.3.1.21
   CoA + octadecenoylcarnitine(7) ⇌ cis-vaccenoyl-CoA + L-carnitine  (cytosol)
   Genes: CPT1A or CPT1C or CPT1B

19. MAR02663, EC 2.3.1.21
   CoA + L-oleoylcarnitine ⇌ L-carnitine + oleoyl-CoA  (cytosol)
   Genes: CPT1A or CPT1C or CPT1B
   Evidence: PMID 1735445, 1988962, 2355017, 6361812, 7892212

20. MAR02666, EC 2.3.1.21
   (9E)-octadecenoyl-CoA + L-carnitine → (9E)-octadecenoylcarnitine + CoA  (cytosol)
   Genes: CPT1A or CPT1C or CPT1B Closed in the default model.

21. MAR02669, EC 2.3.1.21
   (7Z)-octadecenoyl-CoA + L-carnitine ⇌ CoA + octadecenoylcarnitine(11)  (cytosol)
   Genes: CPT1A or CPT1C or CPT1B

22. MAR02672, EC 2.3.1.21
   (6Z,9Z)-octadecadienoyl-CoA + L-carnitine ⇌ (6Z,9Z)-octadecadienoylcarnitine + CoA  (cytosol)
   Genes: CPT1A or CPT1C or CPT1B

23. MAR02675, EC 2.3.1.21
   CoA + nonadecanoylcarnitine ⇌ L-carnitine + nonadecanoyl-CoA  (cytosol)
   Genes: CPT1A or CPT1C or CPT1B

24. MAR02678, EC 2.3.1.21
   CoA + eicosanoylcarnitine ⇌ eicosanoyl-CoA + L-carnitine  (cytosol)
   Genes: CPT1A or CPT1C or CPT1B

25. MAR02681, EC 2.3.1.21
   (13Z)-eicosenoyl-CoA + L-carnitine ⇌ CoA + eicosenoylcarnitine(7)  (cytosol)
   Genes: CPT1A or CPT1C or CPT1B

26. MAR02684, EC 2.3.1.21
   (11Z)-eicosenoyl-CoA + L-carnitine ⇌ CoA + eicosenoylcarnitine(9)  (cytosol)
   Genes: CPT1A or CPT1C or CPT1B

27. MAR02687, EC 2.3.1.21
   9-eicosenoyl-CoA + L-carnitine ⇌ CoA + eicosenoylcarnitine(11)  (cytosol)
   Genes: CPT1A or CPT1C or CPT1B

28. MAR02690, EC 2.3.1.21
   (8Z,11Z)-eicosadienoyl-CoA + L-carnitine ⇌ (8Z,11Z)-eicosadienoylcarnitine + CoA  (cytosol)
   Genes: CPT1A or CPT1C or CPT1B

29. MAR02693, EC 2.3.1.21
   (5Z,8Z,11Z)-eicosatrienoyl-CoA + L-carnitine ⇌ (5Z,8Z,11Z)-eicosatrienoylcarnitine + CoA  (cytosol)
   Genes: CPT1A or CPT1C or CPT1B

30. MAR02699, EC 2.3.1.21
   CoA + heneicosanoylcarnitine ⇌ heneicosanoyl-CoA + L-carnitine  (cytosol)
   Genes: CPT1A or CPT1C or CPT1B

31. MAR02702, EC 2.3.1.21
   CoA + docosanoylcarnitine ⇌ docosanoyl-CoA + L-carnitine  (cytosol)
   Genes: CPT1A or CPT1C or CPT1B

32. MAR02705, EC 2.3.1.21
   (13Z)-docosenoyl-CoA + L-carnitine ⇌ CoA + docosenoylcarnitine  (cytosol)
   Genes: CPT1A or CPT1C or CPT1B

33. MAR02708, EC 2.3.1.21
   (11Z)-docosenoyl-CoA + L-carnitine ⇌ CoA + docosenoylcarnitine(11)  (cytosol)
   Genes: CPT1A or CPT1C or CPT1B

34. MAR02711, EC 2.3.1.21
   CoA + octadecatrienoylcarnitine ⇌ L-carnitine + linolenoyl-CoA  (cytosol)
   Genes: CPT1A or CPT1C or CPT1B

35. MAR02714, EC 2.3.1.21
   (6Z,9Z,12Z,15Z)-octadecatetraenoyl-CoA + L-carnitine ⇌ (6Z,9Z,12Z,15Z)-octadecatetraenoylcarnitine + CoA  (cytosol)
   Genes: CPT1A or CPT1C or CPT1B

36. MAR02717, EC 2.3.1.21
   (8Z,11Z,14Z,17Z)-eicosatetraenoyl-CoA + L-carnitine ⇌ (8Z,11Z,14Z,17Z)-eicosatetraenoylcarnitine + CoA  (cytosol)
   Genes: CPT1A or CPT1C or CPT1B

37. MAR02720, EC 2.3.1.21
   (5Z,8Z,11Z,14Z,17Z)-eicosapentaenoyl-CoA + L-carnitine ⇌ (5Z,8Z,11Z,14Z,17Z)-eicosapentaenoylcarnitine + CoA  (cytosol)
   Genes: CPT1A or CPT1C or CPT1B

38. MAR02726, EC 2.3.1.21
   (7Z,10Z,13Z,16Z,19Z)-docosapentaenoyl-CoA + L-carnitine ⇌ (7Z,10Z,13Z,16Z,19Z)-docosapentaenoylcarnitine + CoA  (cytosol)
   Genes: CPT1A or CPT1C or CPT1B

39. MAR02730, EC 2.3.1.21
   (4Z,7Z,10Z,13Z,16Z,19Z)-docosahexaenoyl-CoA + L-carnitine ⇌ CoA + docosahexaenoylcarnitine  (cytosol)
   Genes: CPT1A or CPT1C or CPT1B

40. MAR02733, EC 2.3.1.21
   (11Z,14Z,17Z)-eicosatrienoyl-CoA + L-carnitine ⇌ (11Z,14Z,17Z)-eicosatrienoylcarnitine + CoA  (cytosol)
   Genes: CPT1A or CPT1C or CPT1B

41. MAR02736, EC 2.3.1.21
   13,16,19-docosatrienoyl-CoA + L-carnitine ⇌ 13,16,19-docosatrienoylcarnitine + CoA  (cytosol)
   Genes: CPT1A or CPT1C or CPT1B

42. MAR02739, EC 2.3.1.21
   10,13,16,19-docosatetraenoyl-CoA + L-carnitine ⇌ 10,13,16,19-docosatetraenoylcarnitine + CoA  (cytosol)
   Genes: CPT1A or CPT1C or CPT1B

43. MAR02742, EC 2.3.1.21
   CoA + linoleic-carnitine ⇌ L-carnitine + linoleoyl-CoA  (cytosol)
   Genes: CPT1A or CPT1C or CPT1B
   Evidence: PMID 1735445, 1988962, 2355017, 6361812, 7892212

44. MAR02746, EC 2.3.1.21
   CoA + gamma-linolenoylcarnitine ⇌ gamma-linolenoyl-CoA + L-carnitine  (cytosol)
   Genes: CPT1A or CPT1C or CPT1B

45. MAR02752, EC 2.3.1.21
   CoA + eicosatrienoylcarnitine ⇌ dihomo-gamma-linolenoyl-CoA + L-carnitine  (cytosol)
   Genes: CPT1A or CPT1C or CPT1B

46. MAR02755, EC 2.3.1.21
   arachidonyl-carnitine + CoA ⇌ arachidonyl-CoA + L-carnitine  (cytosol)
   Genes: CPT1A or CPT1C or CPT1B
   Evidence: PMID 1735445, 1988962, 2355017, 6361812, 7892212

47. MAR02759, EC 2.3.1.21
   (7Z,10Z,13Z,16Z)-docosatetraenoyl-CoA + L-carnitine ⇌ CoA + ocosatetraenoylcarnitine  (cytosol)
   Genes: CPT1A or CPT1C or CPT1B

48. MAR02762, EC 2.3.1.21
   (4Z,7Z,10Z,13Z,16Z)-docosapentaenoyl-CoA + L-carnitine ⇌ (4Z,7Z,10Z,13Z,16Z)-docosapentaenoylcarnitine + CoA  (cytosol)
   Genes: CPT1A or CPT1C or CPT1B

49. MAR02768, EC 2.3.1.21
   (11Z,14Z)-eicosadienoyl-CoA + L-carnitine ⇌ CoA + eicosadienoylcarnitine  (cytosol)
   Genes: CPT1A or CPT1C or CPT1B

50. MAR02771, EC 2.3.1.21
   (13Z,16Z)-docosadienoyl-CoA + L-carnitine ⇌ (13Z,16Z)-docosadienoylcarnitine + CoA + H+  (cytosol)
   Genes: CPT1A or CPT1C or CPT1B

51. MAR02774, EC 2.3.1.21
   10,13,16-docosatrienoyl-CoA + L-carnitine ⇌ 10,13,16-docosatrienoylcarnitine + CoA  (cytosol)
   Genes: CPT1A or CPT1C or CPT1B

52. MAR02877, EC 2.3.1.21
   12,15,18,21-tetracosatetraenoyl-CoA + L-carnitine ⇌ 12,15,18,21-tetracosatetraenoylcarnitine + CoA  (cytosol)
   Genes: CPT1A or CPT1C or CPT1B

53. MAR03032, EC 2.3.1.21
   CoA + L-octanoylcarnitine ⇌ L-carnitine + octanoyl-CoA  (cytosol)
   Genes: CPT1A or CPT1C or CPT1B
   Evidence: PMID 1735445, 1988962, 2355017, 6361812, 7892212

54. MAR03521
   4(R),8-dimethyl-nonanoyl-CoA + L-carnitine ⇌ 4,8-dimethylnonanoylcarnitine + CoA  (cytosol)

55. MAR02594, EC 2.3.1.21
   CoA + O-propanoylcarnitine → L-carnitine + propanoyl-CoA  (cytosol)
   Genes: CPT1A or CPT1C or CPT1B
   Evidence: PMID 12133002, 4475632, 5810070 Closed in the default model.

56. MAR02636, EC 2.3.1.21
   CoA + palmitoleoyl-carnitine → L-carnitine + palmitoleoyl-CoA  (cytosol)
   Genes: CPT1A or CPT1C or CPT1B
   Evidence: PMID 1735445, 1988962, 2355017, 6361812, 7892212 Closed in the default model.

Genes: CPT1A, CPT1C, CPT1B